One subsystem of Path2Models BMID000000141298, a genome-scale metabolic model of Prochlorococcus marinus (strain MIT 9215): 16 reactions and 14 genes.
The model assigns no subsystems; reactions are grouped by the KEGG pathway of their KEGG reaction, so a group may be only a fragment of its pathway. Arrows are two-way because the pipeline did not curate directions.

reaction | equation | compartment | EC | gene rule | PMID
UDP-glucose:D-fructose-6-phosphate 2-alpha-D-glucosyltransferase | H(+) + sucrose 6(F)-phosphate(2-) + UDP ⇌ UDP-D-glucose(2-) + beta-D-fructofuranose 6-phosphate(2-) | intracellular | 2.4.1.14 | P9215_19831 | -
alpha-D-Glucose 6-phosphate ketol-isomerase | beta-D-fructofuranose 6-phosphate(2-) ⇌ alpha-D-glucose 6-phosphate(2-) | intracellular | 5.3.1.9 | P9215_10021 | -
alpha-D-Glucose 1-phosphate 1,6-phosphomutase | alpha-D-glucose 6-phosphate(2-) ⇌ alpha-D-glucose 1-phosphate(2-) | intracellular | 5.4.2.10, 5.4.2.2, 5.4.2.5, 5.4.2.6, 5.4.2.8 | P9215_00891 | -
ATP:alpha-D-glucose-1-phosphate adenylyltransferase | H(+) + ATP + alpha-D-glucose 1-phosphate(2-) ⇌ diphosphate(3-) + ADP-D-glucose | intracellular | 2.7.7.27 | P9215_08631 | -
ADP-glucose:1,4-alpha-D-glucan 4-alpha-D-glucosyltransferase | linear maltodextrin + ADP ⇌ ADP-D-glucose + linear maltodextrin | intracellular | 2.4.1.21 | P9215_06911 | -
1,4-alpha-D-Glucan:1,4-alpha-D-glucan 6-alpha-D-(1,4-alpha-D-glucano)-transferase | linear maltodextrin ⇌ starch | intracellular | 2.4.1.18 | P9215_06661 | -
1,4-alpha-D-Glucan:orthophosphate alpha-D-glucosyltransferase | linear maltodextrin + alpha-D-glucose 1-phosphate(2-) ⇌ starch + phosphate | intracellular | 2.4.1.1 | P9215_18741 | -
R09995 | alpha,alpha-trehalose ⇌ starch | intracellular | - | P9215_15511 | -
1,4-alpha-D-Glucan:1,4-alpha-D-glucan 4-alpha-D-glycosyltransferase | maltose ⇌ D-glucopyranose + linear maltodextrin | intracellular | 2.4.1.25 | P9215_12171 | -
sucrose:phosphate alpha-D-glucosyltransferase | sucrose + phosphate ⇌ beta-D-fructofuranose + alpha-D-glucose 1-phosphate(2-) | intracellular | 2.4.1.7 | P9215_09271 | -
ATP:D-fructose 6-phosphotransferase | H(+) + ADP + beta-D-fructofuranose 6-phosphate(2-) ⇌ beta-D-fructofuranose + ATP | intracellular | 2.7.1.1, 2.7.1.4 | P9215_19011 | -
ATP:alpha-D-glucose 6-phosphotransferase | H(+) + alpha-D-glucose 6-phosphate(2-) + ADP ⇌ ATP + alpha-D-glucose | intracellular | 2.7.1.1, 2.7.1.2 | P9215_06781 | -
maltose glucohydrolase | maltose + H2O ⇌ 2 alpha-D-glucose | intracellular | 3.2.1.20 | P9215_12171 | -
alpha-D-Glucose 6-phosphate phosphohydrolase | H2O + alpha-D-glucose 6-phosphate(2-) ⇌ phosphate + alpha-D-glucose | intracellular | 3.1.3.9 | P9215_06781 | -
UDP-glucose:NAD+ 6-oxidoreductase | H2O + UDP-D-glucose(2-) + 2 NAD(+) ⇌ 3 H(+) + 2 NADH(2-) + UDP-alpha-D-glucuronate(3-) | intracellular | 1.1.1.22 | P9215_14111 | -
UDP-glucuronate 4-epimerase | UDP-alpha-D-galacturonate ⇌ UDP-alpha-D-glucuronate(3-) | intracellular | 5.1.3.6 | P9215_14701 | -

Genes: P9215_10021, P9215_00891, P9215_06781, P9215_14111, P9215_19011, P9215_19831, P9215_14701, P9215_08631, P9215_06661, P9215_18741, P9215_12171, P9215_06911, P9215_09271, P9215_15511

Subsystem: Starch and sucrose metabolism